Lactobacillus plantarum strain 5-2 (Tjmoutinho/Lactobacillus): Exchange and demand reactions
Organism: Lactiplantibacillus plantarum
101 reactions.

Boundary reactions, extracellular, both ways: H+; L-methionine R-oxide; Pb; Glycine; L-alanylglycine; ala-L-Thr-L; ala-L-glu-L; Salicin; Cd2+; GLUM; D-Fructose; Glycerol-3-phosphate; H2O; L-Glutamate; Na+; Cu2+; L-Arabinose; D-Mannitol; Cys-Gly; GLCN; NH3; Fe2+; Maltose; Glycerol; Gly-Met; Phosphate; L-Methionine; Choline sulfate; Zn2+; Choline; ala-L-asp-L; Sucrose; Dulcose; Gly-Phe; D-Serine; L-Serine; Xylose; Ferrichrome; D-Methionine; N-Acetyl-D-glucosamine; Butyro-betaine; Gly-Cys; Ursin; XAN; Gly-Gln; Allantoin; Riboflavin; Sorbitol; D-Alanine; Galactose; L-Malate; 2-Oxoglutarate; Cytosine; Mg; D-Mannose; Thiamin; L-Lactate; L-Lysine; BET; Gly-Tyr; fe3; Mn2+; Co2+; ARSENOBETAINE; L-Methionine S-oxide; Hg2+; Ala-Leu; gly-asp-L; D-Glucose; TRHL; D-Ribose; HYXN; crotonobetaine; gly-pro-L; Gly-Leu; BIOT; O2; gly-glu-L; Ala-Gln; Uracil; L-Glutamine; met-L-ala-L; gly-asn-L; K+; Ala-His; CELB; CO2; Nicotinamide ribonucleotide; L-Isoleucine; PAN; Lanosterol; Sulfate; Menaquinone 7; Folate; Ca2+; ocdca; Cl-; Spermidine; L-Valine; Heme.
Boundary reactions, cytosol, both ways: Biomass.